A KEGG organism pathway
Organism: Sulfobacillus acidophilus DSM 10332 (Prokaryotes > Bacteria > Clostridia > Sulfobacillus) (part 2 of 2)
The steps and any description are KEGG's general ones. This genome's genes are matched to them by orthology.

## Further reactions
- Nitrite <=> Nitric oxide. Nitric oxide + H2O + Oxidized azurin <=> Nitrite + Reduced azurin + H+ (R00785, EC 1.7.2.1). Catalysed by nitrite reductase (NO-forming): Sulac_3352.
- Benzene <=> Phenol. Benzene + Oxygen + NADH + H+ <=> Phenol + NAD+ + H2O (R10042, EC 1.14.13.244). Catalysed by phenol/toluene 2-monooxygenase (NADH) P3/A3: Sulac_3009; phenol/toluene 2-monooxygenase (NADH) P1/A1: Sulac_3011; phenol/toluene 2-monooxygenase (NADH) P2/A2: Sulac_3010; phenol/toluene 2-monooxygenase (NADH) P4/A4: Sulac_3008; phenol/toluene 2-monooxygenase (NADH) P5/A5: Sulac_3005.
- Phenol <=> Catechol. Phenol + Oxygen + NADH + H+ <=> Catechol + NAD+ + H2O (R10043, EC 1.14.13.244). Catalysed by phenol/toluene 2-monooxygenase (NADH) P3/A3: Sulac_3009; phenol/toluene 2-monooxygenase (NADH) P1/A1: Sulac_3011; phenol/toluene 2-monooxygenase (NADH) P2/A2: Sulac_3010; phenol/toluene 2-monooxygenase (NADH) P4/A4: Sulac_3008; phenol/toluene 2-monooxygenase (NADH) P5/A5: Sulac_3005.
- Thiosulfate <=> Tetrathionate. 2 Thiosulfate + Decylubiquinone <=> Tetrathionate + Decylubiquinol (R07177, EC 1.8.5.2). Catalysed by thiosulfate dehydrogenase (quinone) small subunit: Sulac_0528; thiosulfate dehydrogenase (quinone) large subunit: Sulac_0529.
- Thiosulfate <=> Sulfate. Thiosulfate + 5 H2O + 8 Ferricytochrome c <=> 2 Sulfate + 8 Ferrocytochrome c + 10 H+ (R10151). Catalysed by S-sulfosulfanyl-L-cysteine sulfohydrolase: Sulac_0079.
- (Z)-But-2-ene-1,2,3-tricarboxylate <=> (2S,3R)-3-Hydroxybutane-1,2,3-tricarboxylate. (2S,3R)-3-Hydroxybutane-1,2,3-tricarboxylate <=> (Z)-But-2-ene-1,2,3-tricarboxylate + H2O (R04425, EC 4.2.1.99). Catalysed by aconitate hydratase A / 2-methylisocitrate dehydratase: Sulac_2003.
- Acetaldehyde <=> Acetate. Acetaldehyde + NAD+ + H2O <=> Acetate + NADH + H+ (R00710, EC 1.2.1.3). Catalysed by aldehyde dehydrogenase (NAD+): Sulac_1635.
- Glycolate <=> Glyoxylate. Glycolate + Oxygen <=> Glyoxylate + Hydrogen peroxide (R00475, EC 1.1.3.15). Catalysed by glycolate dehydrogenase FAD-linked subunit: Sulac_0231, Sulac_1796; glycolate dehydrogenase FAD-binding subunit: Sulac_0230; glycolate dehydrogenase iron-sulfur subunit: Sulac_0226, Sulac_2053.
- Glycolate <=> Glyoxylate. Glycolate + Acceptor <=> Glyoxylate + Reduced acceptor (R00476, EC 1.1.99.14). Catalysed by glycolate dehydrogenase FAD-linked subunit: Sulac_0231, Sulac_1796; glycolate dehydrogenase FAD-binding subunit: Sulac_0230; glycolate dehydrogenase iron-sulfur subunit: Sulac_0226, Sulac_2053.
- Glycolate <=> Glyoxylate. Glycolate + NAD+ <=> Glyoxylate + NADH + H+ (R00717, EC 1.1.1.26). Catalysed by glyoxylate reductase: Sulac_3332.
- Succinate + 2-Hydroxy-2,4-pentadienoate <=> 2-Hydroxy-6-oxonona-2,4-diene-1,9-dioate. 2-Hydroxy-2,4-pentadienoate + Succinate <=> 2-Hydroxy-6-oxonona-2,4-diene-1,9-dioate + H2O (R02603, EC 3.7.1.14). Catalysed by 2-hydroxy-6-oxonona-2,4-dienedioate hydrolase: Sulac_2699.
- (S)-Malate <=> Glyoxylate. (S)-Malate + CoA <=> Acetyl-CoA + H2O + Glyoxylate (R00472, EC 2.3.3.9). Catalysed by malate synthase: Sulac_0110.
- Pyruvate <=> Phosphoenolpyruvate. ATP + Pyruvate <=> ADP + Phosphoenolpyruvate (R00200, EC 2.7.1.40). Catalysed by pyruvate kinase: Sulac_1490.
- Pyruvate <=> Acetyl-CoA. Pyruvate + CoA + NAD+ <=> Acetyl-CoA + CO2 + NADH + H+ (R00209, EC 1.2.1.104). Catalysed by pyruvate dehydrogenase E1 component subunit alpha: Sulac_1674; pyruvate dehydrogenase E1 component subunit beta: Sulac_1675; dihydrolipoyl dehydrogenase: Sulac_0942, Sulac_1677, Sulac_3484; pyruvate dehydrogenase E2 component (dihydrolipoyllysine-residue acetyltransferase): Sulac_1676.
- (S)-3-Hydroxybutanoyl-CoA <=> Acetoacetyl-CoA. (S)-3-Hydroxybutanoyl-CoA + NADP+ <=> Acetoacetyl-CoA + NADPH + H+ (R01976, EC 1.1.1.157). Catalysed by 3-hydroxybutyryl-CoA dehydrogenase: Sulac_0130, Sulac_1366, Sulac_2687, Sulac_3494, Sulac_3495.
- L-Glutamate <=> L-Glutamine. 2 L-Glutamate + NADP+ <=> L-Glutamine + 2-Oxoglutarate + NADPH + H+ (R00114, EC 1.4.1.13). Catalysed by glutamate synthase (NADPH) large chain: Sulac_0864.
- L-Glutamate <=> 2-Oxoglutarate. L-Glutamate + NAD+ + H2O <=> 2-Oxoglutarate + Ammonia + NADH + H+ (R00243, EC 1.4.1.2). Catalysed by glutamate dehydrogenase: Sulac_1410.
- 2-Oxoglutarate <=> Succinyl-CoA. 2-Oxoglutarate + CoA + NAD+ <=> Succinyl-CoA + CO2 + NADH + H+ (R08549, EC 1.2.1.105). Catalysed by 2-oxoglutarate dehydrogenase E1 component: Sulac_1827; dihydrolipoyl dehydrogenase: Sulac_0942, Sulac_1677, Sulac_3484; 2-oxoglutarate dehydrogenase E2 component (dihydrolipoamide succinyltransferase): Sulac_1826.
- 4-Aminobutanoate <=> Succinate semialdehyde. 4-Aminobutanoate + 2-Oxoglutarate <=> Succinate semialdehyde + L-Glutamate (R01648, EC 2.6.1.19). Catalysed by 4-aminobutyrate aminotransferase: Sulac_2495; 4-aminobutyrate aminotransferase / (S)-3-amino-2-methylpropionate transaminase / 5-aminovalerate transaminase: Sulac_2061.
- L-Glutamate <=> L-Glutamyl-tRNA(Glu). tRNA(Glu) + L-Glutamate + ATP <=> L-Glutamyl-tRNA(Glu) + Diphosphate + AMP (R05578, EC 6.1.1.17). Catalysed by glutamyl-tRNA synthetase: Sulac_0122.
- L-Glutamyl-tRNA(Glu) <=> (S)-4-Amino-5-oxopentanoate. L-Glutamyl-tRNA(Glu) + NADPH + H+ <=> (S)-4-Amino-5-oxopentanoate + tRNA(Glu) + NADP+ (R04109, EC 1.2.1.70). Catalysed by glutamyl-tRNA reductase: Sulac_1337.
- (S)-4-Amino-5-oxopentanoate <=> 5-Aminolevulinate. 5-Aminolevulinate <=> (S)-4-Amino-5-oxopentanoate (R02272, EC 5.4.3.8). Catalysed by glutamate-1-semialdehyde 2,1-aminomutase: Sulac_0181, Sulac_0704, Sulac_0900.
- 5-Aminolevulinate <=> Porphobilinogen. 2 5-Aminolevulinate <=> Porphobilinogen + 2 H2O (R00036, EC 4.2.1.24). Catalysed by porphobilinogen synthase: Sulac_1341.
- Porphobilinogen <=> Hydroxymethylbilane. 4 Porphobilinogen + H2O <=> Hydroxymethylbilane + 4 Ammonia (R00084, EC 2.5.1.61). Catalysed by hydroxymethylbilane synthase: Sulac_1339.
- Hydroxymethylbilane <=> Uroporphyrinogen III. Hydroxymethylbilane <=> Uroporphyrinogen III + H2O (R03165, EC 4.2.1.75). Catalysed by uroporphyrinogen-III synthase: Sulac_1340.
- Uroporphyrinogen III <=> Precorrin 2. 2 S-Adenosyl-L-methionine + Uroporphyrinogen III <=> 2 S-Adenosyl-L-homocysteine + Precorrin 2 (R03194, EC 2.1.1.107). Catalysed by uroporphyrin-III C-methyltransferase: Sulac_2291, Sulac_3566.
- Isocitrate <=> Glyoxylate. Isocitrate <=> Succinate + Glyoxylate (R00479, EC 4.1.3.1). Catalysed by isocitrate/methylisocitrate lyase: Sulac_0111.
- 3-Phospho-D-glycerate <=> 3-Phosphonooxypyruvate. 3-Phospho-D-glycerate + NAD+ <=> 3-Phosphonooxypyruvate + NADH + H+ (R01513, EC 1.1.1.95). Catalysed by D-3-phosphoglycerate dehydrogenase / 2-oxoglutarate reductase: Sulac_0944.
- Glycerone phosphate <=> Methylglyoxal. Glycerone phosphate <=> Methylglyoxal + Orthophosphate (R01016, EC 4.2.3.3). Catalysed by methylglyoxal synthase: Sulac_3230.
- D-Ribose 5-phosphate <=> 5-Phospho-alpha-D-ribose 1-diphosphate. ATP + D-Ribose 5-phosphate <=> AMP + 5-Phospho-alpha-D-ribose 1-diphosphate (R01049, EC 2.7.6.1). Catalysed by ribose-phosphate pyrophosphokinase: Sulac_0174.
- Glutaconyl-1-CoA <=> Crotonoyl-CoA. Glutaconyl-1-CoA <=> Crotonoyl-CoA + CO2 (R03028, EC 1.3.8.6, 7.2.4.5). Catalysed by glutaconyl-CoA/methylmalonyl-CoA decarboxylase subunit gamma: Sulac_1415.
- D-Lysine <=> 6-Amino-2-oxohexanoate. D-Lysine + 2-Oxo acid <=> 6-Amino-2-oxohexanoate + D-Amino acid (R02851, EC 2.6.1.21). Catalysed by D-alanine transaminase: Sulac_1477.
- L-Serine <=> O-Acetyl-L-serine. L-Serine + Acetyl-CoA <=> O-Acetyl-L-serine + CoA (R00586, EC 2.3.1.30). Catalysed by serine O-acetyltransferase: Sulac_1060.
- Hydrogen sulfide + O-Acetyl-L-serine <=> Acetate + L-Cysteine. O-Acetyl-L-serine + Hydrogen sulfide <=> L-Cysteine + Acetate (R00897, EC 2.5.1.47). Catalysed by cysteine synthase: Sulac_0328, Sulac_1099.
- L-Serine <=> 5,10-Methylenetetrahydromethanopterin. L-Serine + 5,6,7,8-Tetrahydromethanopterin <=> 5,10-Methylenetetrahydromethanopterin + Glycine + H2O (R09099, EC 2.1.2.1). Catalysed by glycine hydroxymethyltransferase: Sulac_1600.
- 2-Phospho-D-glycerate <=> 3-Phospho-D-glycerate (R01518, EC 5.4.2.12). Catalysed by 2,3-bisphosphoglycerate-independent phosphoglycerate mutase: Sulac_0744.
- alpha-D-Glucose 6-phosphate <=> beta-D-Fructose 6-phosphate (R02740, EC 5.3.1.9). Catalysed by transaldolase / glucose-6-phosphate isomerase: Sulac_2597.
- 2,5-Dihydroxybenzoate <=> Maleylpyruvate. 2,5-Dihydroxybenzoate + Oxygen <=> Maleylpyruvate (R02656, EC 1.13.11.4). Catalysed by gentisate 1,2-dioxygenase: Sulac_0870, Sulac_1496.
- Formate <=> CO2. Formate + NAD+ <=> H+ + CO2 + NADH (R00519, EC 1.17.1.9). Catalysed by formate dehydrogenase major subunit: Sulac_0838, Sulac_1357.
- 2,3-Dihydroxytoluene <=> 2-Hydroxy-6-keto-2,4-heptadienoate. 2,3-Dihydroxytoluene + Oxygen <=> 2-Hydroxy-6-keto-2,4-heptadienoate (R04089, EC 1.13.11.2). Catalysed by catechol 2,3-dioxygenase: Sulac_3006.
- (2R,3S)-2,3-Dimethylmalate <=> Pyruvate. (2R,3S)-2,3-Dimethylmalate <=> Propanoate + Pyruvate (R01355, EC 4.1.3.32). Catalysed by 2,3-dimethylmalate lyase: Sulac_2154.
- Formaldehyde <=> Formate. Formaldehyde + NAD+ + H2O <=> Formate + NADH + H+ (R00604, EC 1.2.1.46). Catalysed by glutathione-independent formaldehyde dehydrogenase: Sulac_0940.
- Methylamine <=> N-Methyl-L-glutamate. Methylamine + L-Glutamate <=> Ammonia + N-Methyl-L-glutamate (R01586, EC 2.1.1.21). Catalysed by methylamine---glutamate N-methyltransferase subunit A: Sulac_2755; methylamine---glutamate N-methyltransferase subunit B: Sulac_2754; methylamine---glutamate N-methyltransferase subunit C: Sulac_0724, Sulac_2753, Sulac_3052.
- Toluene <=> o-Cresol. Toluene + Oxygen + NADH + H+ <=> o-Cresol + NAD+ + H2O (R03560, EC 1.14.13.243). Catalysed by phenol/toluene 2-monooxygenase (NADH) P3/A3: Sulac_3009; phenol/toluene 2-monooxygenase (NADH) P1/A1: Sulac_3011; phenol/toluene 2-monooxygenase (NADH) P2/A2: Sulac_3010; phenol/toluene 2-monooxygenase (NADH) P4/A4: Sulac_3008; phenol/toluene 2-monooxygenase (NADH) P5/A5: Sulac_3005.
- o-Cresol <=> 2,3-Dihydroxytoluene. o-Cresol + Oxygen + NADH + H+ <=> 2,3-Dihydroxytoluene + NAD+ + H2O (R03608, EC 1.14.13.243). Catalysed by phenol/toluene 2-monooxygenase (NADH) P3/A3: Sulac_3009; phenol/toluene 2-monooxygenase (NADH) P1/A1: Sulac_3011; phenol/toluene 2-monooxygenase (NADH) P2/A2: Sulac_3010; phenol/toluene 2-monooxygenase (NADH) P4/A4: Sulac_3008; phenol/toluene 2-monooxygenase (NADH) P5/A5: Sulac_3005.
- Toluene <=> 3-Cresol. Toluene + Oxygen + NADPH + H+ <=> 3-Cresol + NADP+ + H2O (R03562, EC 1.14.13.-). Catalysed by toluene monooxygenase system protein E: Sulac_3000.
- Toluene <=> 4-Cresol. Toluene + NADH + H+ + Oxygen <=> 4-Cresol + NAD+ + H2O (R05666, EC 1.14.13.236). Catalysed by toluene monooxygenase system protein E: Sulac_3000.
- L-Aspartate 4-semialdehyde <=> (2S,4S)-4-Hydroxy-2,3,4,5-tetrahydrodipicolinate. L-Aspartate 4-semialdehyde + Pyruvate <=> (2S,4S)-4-Hydroxy-2,3,4,5-tetrahydrodipicolinate + H2O (R10147, EC 4.3.3.7). Catalysed by 4-hydroxy-tetrahydrodipicolinate synthase: Sulac_0096, Sulac_2635, Sulac_3219.
- 3-Oxopimeloyl-CoA <=> Glutaryl-CoA. 3-Oxopimeloyl-CoA + CoA <=> Glutaryl-CoA + Acetyl-CoA (R05586, EC 2.3.1.16). Catalysed by acetyl-CoA acyltransferase: Sulac_1833, Sulac_3269.
- Urea <=> HCO3- + Ammonia. Urea + 2 H2O <=> HCO3- + 2 Ammonia (R13420, EC 3.5.1.5). Catalysed by urease subunit alpha: Sulac_1010; urease subunit beta: Sulac_1009; urease subunit gamma: Sulac_1008.
- Ammonia <=> L-Glutamine. ATP + L-Glutamate + Ammonia <=> ADP + Orthophosphate + L-Glutamine (R00253, EC 6.3.1.2). Catalysed by glutamine synthetase: Sulac_0696, Sulac_2594, Sulac_2759.
- Acrylic acid <=> Acrylamide. Acrylic acid + Ammonia <=> Acrylamide + H2O (R05551, EC 3.5.1.4). Catalysed by amidase: Sulac_1420, Sulac_2197, Sulac_2307.
- 3'-Phosphoadenylyl sulfate <=> Adenylyl sulfate. 3'-Phosphoadenylyl sulfate + H2O <=> Adenylyl sulfate + Orthophosphate (R00508, EC 3.1.3.7). Catalysed by 3'(2'), 5'-bisphosphate nucleotidase: Sulac_1679; bifunctional oligoribonuclease and PAP phosphatase NrnA: Sulac_1899.
- Sulfite <=> Sulfate. Sulfite + Quinone + H2O <=> Sulfate + Hydroquinone (R11487, EC 1.8.5.6). Catalysed by sulfite dehydrogenase (quinone) subunit SoeA: Sulac_0103; sulfite dehydrogenase (quinone) subunit SoeB: Sulac_0104; sulfite dehydrogenase (quinone) subunit SoeC: Sulac_0105.
- O-Succinyl-L-homoserine + Hydrogen sulfide <=> L-Homocysteine + Succinate (R01288, EC 2.5.1.48). Catalysed by cystathionine gamma-synthase: Sulac_0906.
- Hydrogen sulfide <=> Polysulfide. n Hydrogen sulfide + n Quinone <=> Polysulfide + n Hydroquinone (R10152, EC 1.8.5.4). Catalysed by sulfide:quinone oxidoreductase: Sulac_0050, Sulac_0266, Sulac_1449, Sulac_2539, Sulac_3050, Sulac_3401, Sulac_3420, Sulac_3427.
- Sulfur <=> Hydrogen sulfide + Sulfite. 4 Sulfur + 4 H2O + Oxygen <=> 2 Hydrogen sulfide + 2 Sulfite (R07365, EC 1.13.11.55). Catalysed by sulfur oxygenase/reductase: Sulac_0370.
- Thiosulfate <=> Sulfite. Thiosulfate + Cyanide ion <=> Sulfite + Thiocyanate (R01931, EC 2.8.1.1). Catalysed by thiosulfate/3-mercaptopyruvate sulfurtransferase: Sulac_1810; thiosulfate sulfurtransferase: Sulac_2842.
- D-Glucose 1-phosphate <=> UDP-glucose. UTP + D-Glucose 1-phosphate <=> Diphosphate + UDP-glucose (R00289, EC 2.7.7.9). Catalysed by UTP--glucose-1-phosphate uridylyltransferase: Sulac_0194.
- D-Fructose 1-phosphate <=> Glycerone phosphate. D-Fructose 1-phosphate <=> Glycerone phosphate + D-Glyceraldehyde (R02568, EC 4.1.2.13). Catalysed by fructose-bisphosphate aldolase, class II: Sulac_2208, Sulac_2855; fructose-bisphosphate aldolase, class I: Sulac_2577.
- alpha-D-Glucose <=> beta-D-Glucose (R01602, EC 5.1.3.3). Catalysed by aldose 1-epimerase: Sulac_2123.
- beta-D-Glucose <=> beta-D-Glucose 6-phosphate. ATP + beta-D-Glucose <=> ADP + beta-D-Glucose 6-phosphate (R01600, EC 2.7.1.2). Catalysed by glucokinase: Sulac_2595.
- alpha-D-Glucose <=> alpha-D-Glucose 6-phosphate. ATP + alpha-D-Glucose <=> ADP + alpha-D-Glucose 6-phosphate (R01786, EC 2.7.1.2). Catalysed by glucokinase: Sulac_2595.
- D-Glucose 1-phosphate <=> alpha-D-Glucose 6-phosphate (R00959, EC 5.4.2.2). Catalysed by phosphomannomutase / phosphoglucomutase: Sulac_2873.
- Butanal <=> Butanoyl-CoA. Butanal + CoA + NAD+ <=> Butanoyl-CoA + NADH + H+ (R01172, EC 1.2.1.10). Catalysed by acetaldehyde dehydrogenase: Sulac_2998.
- 5-Deoxy-D-glucuronate <=> 2-Deoxy-5-keto-D-gluconic acid (R08503, EC 5.3.1.30). Catalysed by 5-deoxy-glucuronate isomerase: Sulac_2166.
- Benzoyl phosphate <=> Benzoate. Benzoyl phosphate + H2O <=> Benzoate + Orthophosphate (R01421, EC 3.6.1.7). Catalysed by acylphosphatase: Sulac_1659.
- L-Homoserine <=> O-Phospho-L-homoserine. ATP + L-Homoserine <=> ADP + O-Phospho-L-homoserine (R01771, EC 2.7.1.39). Catalysed by homoserine kinase: Sulac_0947.
- O-Phospho-L-homoserine <=> L-Threonine. O-Phospho-L-homoserine + H2O <=> L-Threonine + Orthophosphate (R01466, EC 4.2.3.1). Catalysed by threonine synthase: Sulac_0948.
- L-Threonine <=> Glycine. L-Threonine <=> Glycine + Acetaldehyde (R00751, EC 4.1.2.48). Catalysed by threonine aldolase: Sulac_1549.
- L-Homoserine <=> L-Aspartate 4-semialdehyde. L-Homoserine + NAD+ <=> L-Aspartate 4-semialdehyde + NADH + H+ (R01773, EC 1.1.1.3). Catalysed by homoserine dehydrogenase: Sulac_2585.
- L-Homoserine <=> L-Aspartate 4-semialdehyde. L-Homoserine + NADP+ <=> L-Aspartate 4-semialdehyde + NADPH + H+ (R01775, EC 1.1.1.3). Catalysed by homoserine dehydrogenase: Sulac_2585.
- L-Homoserine <=> O-Succinyl-L-homoserine. Succinyl-CoA + L-Homoserine <=> CoA + O-Succinyl-L-homoserine (R01777, EC 2.3.1.46). Catalysed by homoserine O-acetyltransferase/O-succinyltransferase: Sulac_1084.
- 4-Hydroxyphenylacetate <=> 3,4-Dihydroxyphenylacetate. 4-Hydroxyphenylacetate + Oxygen + NADH + H+ <=> 3,4-Dihydroxyphenylacetate + NAD+ + H2O (R02698, EC 1.14.14.9). Catalysed by 4-hydroxyphenylacetate 3-monooxygenase: Sulac_3216.
- LL-2,6-Diaminoheptanedioate <=> meso-2,6-Diaminoheptanedioate (R02735, EC 5.1.1.7). Catalysed by diaminopimelate epimerase: Sulac_0639, Sulac_2521.
- meso-2,6-Diaminoheptanedioate <=> L-Lysine. meso-2,6-Diaminoheptanedioate <=> L-Lysine + CO2 (R00451, EC 4.1.1.20). Catalysed by diaminopimelate decarboxylase: Sulac_1779.
- L-Fuculose 1-phosphate <=> (S)-Lactaldehyde + Glycerone phosphate. L-Fuculose 1-phosphate <=> Glycerone phosphate + (S)-Lactaldehyde (R02262, EC 4.1.2.17). Catalysed by L-fuculose-phosphate aldolase: Sulac_3501.
- D-Fructose <=> D-Fructose 1-phosphate. Protein N(pi)-phospho-L-histidine + D-Fructose <=> Protein histidine + D-Fructose 1-phosphate (R03232, EC 2.7.1.202). Catalysed by fructose PTS system EIIA component: Sulac_3178; fructose PTS system EIIBC or EIIC component: Sulac_3175.
- D-Allose 6-phosphate <=> D-Allulose 6-phosphate (R09030, EC 5.3.1.6). Catalysed by ribose 5-phosphate isomerase B: Sulac_2838.
- 3-Hydroxy-3-(4-methylpent-3-en-1-yl)glutaryl-CoA <=> 7-Methyl-3-oxo-6-octenoyl-CoA. 3-Hydroxy-3-(4-methylpent-3-en-1-yl)glutaryl-CoA <=> 7-Methyl-3-oxo-6-octenoyl-CoA + Acetate (R08090, EC 4.1.3.4). Catalysed by hydroxymethylglutaryl-CoA lyase: Sulac_0862, Sulac_1266.
- 7-Methyl-3-oxo-6-octenoyl-CoA <=> 5-Methylhex-4-enoyl-CoA + Acetyl-CoA. 7-Methyl-3-oxo-6-octenoyl-CoA + CoA <=> 5-Methylhex-4-enoyl-CoA + Acetyl-CoA (R08091, EC 2.3.1.16). Catalysed by acetyl-CoA acyltransferase: Sulac_1833, Sulac_3269.
- (2E)-5-Methylhexa-2,4-dienoyl-CoA <=> 3-Hydroxy-5-methylhex-4-enoyl-CoA. (2E)-5-Methylhexa-2,4-dienoyl-CoA + H2O <=> 3-Hydroxy-5-methylhex-4-enoyl-CoA (R08093, EC 4.2.1.17). Catalysed by enoyl-CoA hydratase: Sulac_2952.
- 5-Methyl-3-oxo-4-hexenoyl-CoA <=> 3-Methylcrotonyl-CoA. 5-Methyl-3-oxo-4-hexenoyl-CoA + CoA <=> 3-Methylcrotonyl-CoA + Acetyl-CoA (R08095, EC 2.3.1.16). Catalysed by acetyl-CoA acyltransferase: Sulac_1833, Sulac_3269.
- 2,3,4,5-Tetrahydrodipicolinate <=> (2S,4S)-4-Hydroxy-2,3,4,5-tetrahydrodipicolinate. 2,3,4,5-Tetrahydrodipicolinate + NAD+ + H2O <=> (2S,4S)-4-Hydroxy-2,3,4,5-tetrahydrodipicolinate + NADH + H+ (R04198, EC 1.17.1.8). Catalysed by 4-hydroxy-tetrahydrodipicolinate reductase: Sulac_1522.
- 2,3,4,5-Tetrahydrodipicolinate <=> (2S,4S)-4-Hydroxy-2,3,4,5-tetrahydrodipicolinate. 2,3,4,5-Tetrahydrodipicolinate + NADP+ + H2O <=> (2S,4S)-4-Hydroxy-2,3,4,5-tetrahydrodipicolinate + NADPH + H+ (R04199, EC 1.17.1.8). Catalysed by 4-hydroxy-tetrahydrodipicolinate reductase: Sulac_1522.
- Protoanemonin <=> cis-Acetylacrylate. Protoanemonin + H2O <=> cis-Acetylacrylate (R05510, EC 3.1.1.45). Catalysed by carboxymethylenebutenolidase: Sulac_2549.
- cis-4-Carboxymethylenebut-2-en-4-olide <=> 2-Maleylacetate. cis-4-Carboxymethylenebut-2-en-4-olide + H2O <=> 2-Maleylacetate (R03893, EC 3.1.1.45). Catalysed by carboxymethylenebutenolidase: Sulac_2549.
- 3-Sulfocatechol <=> 2-Hydroxymuconate. 3-Sulfocatechol + Oxygen + H2O <=> 2-Hydroxymuconate + Sulfite (R07795, EC 1.13.11.2). Catalysed by catechol 2,3-dioxygenase: Sulac_3006.
- Chloroacetaldehyde <=> Chloroacetic acid. Chloroacetaldehyde + NAD+ + H2O <=> Chloroacetic acid + NADH + H+ (R05286, EC 1.2.1.3). Catalysed by aldehyde dehydrogenase (NAD+): Sulac_1635.
- trans-3-Chloroallyl aldehyde <=> trans-3-Chloroacrylic acid. trans-3-Chloroallyl aldehyde + H2O <=> trans-3-Chloroacrylic acid + 2 H+ (R05237, EC 1.2.1.3). Catalysed by aldehyde dehydrogenase (NAD+): Sulac_1635.
- cis-3-Chloroallyl aldehyde <=> cis-3-Chloroacrylic acid. cis-3-Chloroallyl aldehyde + H2O <=> cis-3-Chloroacrylic acid + 2 H+ (R05238, EC 1.2.1.3). Catalysed by aldehyde dehydrogenase (NAD+): Sulac_1635.
- Hydroxylaminobenzene <=> 2-Aminophenol. 2-Aminophenol <=> Hydroxylaminobenzene (R05383, EC 5.4.4.1). Catalysed by (hydroxyamino)benzene mutase: Sulac_1940.
- 3-Vinylcatechol <=> 2-Hydroxy-6-oxoocta-2,4,7-trienoate. 3-Vinylcatechol + Oxygen <=> 2-Hydroxy-6-oxoocta-2,4,7-trienoate (R05404, EC 1.13.11.2). Catalysed by catechol 2,3-dioxygenase: Sulac_3006.
- 2-Hydroxy-6-oxoocta-2,4,7-trienoate <=> 2-Hydroxy-2,4-pentadienoate + Acrylic acid. 2-Hydroxy-6-oxoocta-2,4,7-trienoate + H2O <=> 2-Hydroxy-2,4-pentadienoate + Acrylic acid (R05362, EC 3.7.1.9). Catalysed by 2-hydroxymuconate-semialdehyde hydrolase: Sulac_2994.
- Benzoylacetyl-CoA <=> Benzoyl-CoA. Benzoylacetyl-CoA + CoA <=> Benzoyl-CoA + Acetyl-CoA (R05506, EC 2.3.1.16). Catalysed by acetyl-CoA acyltransferase: Sulac_1833, Sulac_3269.
- 3-(3-Hydroxyphenyl)propanoic acid <=> 3-(2,3-Dihydroxyphenyl)propanoate. 3-(3-Hydroxyphenyl)propanoic acid + Oxygen + NADH + H+ <=> 3-(2,3-Dihydroxyphenyl)propanoate + H2O + NAD+ (R06786, EC 1.14.13.127). Catalysed by 3-(3-hydroxy-phenyl)propionate hydroxylase: Sulac_0869.
- Phenylpropanoate <=> cis-3-(Carboxy-ethyl)-3,5-cyclo-hexadiene-1,2-diol. Phenylpropanoate + Oxygen + NADH + H+ <=> cis-3-(Carboxy-ethyl)-3,5-cyclo-hexadiene-1,2-diol + NAD+ (R06782, EC 1.14.12.19). Catalysed by 3-phenylpropionate/trans-cinnamate dioxygenase ferredoxin reductase component: Sulac_1793; 3-phenylpropionate/trans-cinnamate dioxygenase ferredoxin component: Sulac_1589.
- 4-Chlorocatechol <=> 5-Chloro-2-hydroxymuconic semialdehyde. 4-Chlorocatechol + Oxygen <=> 5-Chloro-2-hydroxymuconic semialdehyde (R05406, EC 1.13.11.2). Catalysed by catechol 2,3-dioxygenase: Sulac_3006.
- cis-2-Chloro-4-carboxymethylenebut-2-en-1,4-olide <=> 2-Chloromaleylacetate. cis-2-Chloro-4-carboxymethylenebut-2-en-1,4-olide + H2O <=> 2-Chloromaleylacetate (R05511, EC 3.1.1.45). Catalysed by carboxymethylenebutenolidase: Sulac_2549.
- trans-4-Carboxymethylenebut-2-en-4-olide <=> 2-Maleylacetate. trans-4-Carboxymethylenebut-2-en-4-olide + H2O <=> 2-Maleylacetate (R06838, EC 3.1.1.45). Catalysed by carboxymethylenebutenolidase: Sulac_2549.
- Cyanuric acid <=> 1-Carboxybiuret. Cyanuric acid + H2O <=> 1-Carboxybiuret (R12332, EC 3.5.2.15). Catalysed by cyanuric acid amidohydrolase: Sulac_2305.
- 2,5-Dichloro-carboxymethylenebut-2-en-4-olide <=> 2,5-Dichloro-4-oxohex-2-enedioate. 2,5-Dichloro-carboxymethylenebut-2-en-4-olide + H2O <=> 2,5-Dichloro-4-oxohex-2-enedioate (R06835, EC 3.1.1.45). Catalysed by carboxymethylenebutenolidase: Sulac_2549.
- 2-Phenylacetamide <=> Phenylacetic acid. 2-Phenylacetamide + H2O <=> Phenylacetic acid + Ammonia (R02540, EC 3.5.1.4). Catalysed by amidase: Sulac_1420, Sulac_2197, Sulac_2307.
- Benzamide <=> Benzoate. Benzamide + H2O <=> Benzoate + Ammonia (R05590, EC 3.5.1.4). Catalysed by amidase: Sulac_1420, Sulac_2197, Sulac_2307.
- 2,4-Diamino-6-nitrotoluene <=> 2,4-Diamino-6-hydroxylaminotoluene (R08034, EC 1.12.99.6). Catalysed by uptake hydrogenase small subunit: Sulac_3574; uptake hydrogenase large subunit: Sulac_3575.
- 5-Fluoromuconolactone <=> 2-Maleylacetate. 5-Fluoromuconolactone + H2O <=> 2-Maleylacetate + Hydrofluoric acid (R08120, EC 3.1.1.45). Catalysed by carboxymethylenebutenolidase: Sulac_2549.
- 4-Fluoromuconolactone <=> 2-Maleylacetate. 4-Fluoromuconolactone + H2O <=> 2-Maleylacetate + Hydrofluoric acid (R08121, EC 3.1.1.45). Catalysed by carboxymethylenebutenolidase: Sulac_2549.
- 2,3,5-Trichlorodienelactone <=> 2,3,5-Trichloromaleylacetate. 2,3,5-Trichlorodienelactone + H2O <=> 2,3,5-Trichloromaleylacetate (R09136, EC 3.1.1.45). Catalysed by carboxymethylenebutenolidase: Sulac_2549.
- 3-Chloro-2-methyldienelactone <=> 3-Chloro-2-methylmaleylacetate. 3-Chloro-2-methyldienelactone + H2O <=> 3-Chloro-2-methylmaleylacetate (R09220, EC 3.1.1.45). Catalysed by carboxymethylenebutenolidase: Sulac_2549.
- 2-Chloro-5-methyl-cis-dienelactone <=> 2-Chloro-5-methylmaleylacetate. 2-Chloro-5-methyl-cis-dienelactone + H2O <=> 2-Chloro-5-methylmaleylacetate (R09222, EC 3.1.1.45). Catalysed by carboxymethylenebutenolidase: Sulac_2549.
- 2-Furoyl-CoA <=> S-(5-Hydroxy-2-furoyl)-CoA. 2-Furoyl-CoA + Acceptor + H2O <=> S-(5-Hydroxy-2-furoyl)-CoA + Reduced acceptor (R02987, EC 1.3.99.8). Catalysed by 2-furoyl-CoA dehydrogenase FAD binding subunit: Sulac_0987.
- 3,24-Dioxocholest-4-en-26-oyl-CoA <=> 3-Oxochol-4-en-24-oyl-CoA. 3,24-Dioxocholest-4-en-26-oyl-CoA + CoA <=> 3-Oxochol-4-en-24-oyl-CoA + Propanoyl-CoA (R13467, EC 2.3.1.16). Catalysed by acetyl-CoA acyltransferase: Sulac_1833, Sulac_3269.
- 3,22-Dioxochol-4-en-24-oyl-CoA <=> 3-Oxopregnene-20-carboxyl-CoA. 3,22-Dioxochol-4-en-24-oyl-CoA + CoA <=> 3-Oxopregnene-20-carboxyl-CoA + Acetyl-CoA (R13471, EC 2.3.1.16). Catalysed by acetyl-CoA acyltransferase: Sulac_1833, Sulac_3269.
- 3-[(3aS,4S,5R,7aS)-5-Hydroxy-7a-methyl-1-oxooctahydro-1H-inden-4-yl]-3-oxopropanoyl-CoA <=> (3aS,4S,5R,7aS)-5-Hydroxy-7a-methyl-1-oxooctahydro-1H-indene-4-carboxyl-CoA + Acetyl-CoA. 3-[(3aS,4S,5R,7aS)-5-Hydroxy-7a-methyl-1-oxooctahydro-1H-inden-4-yl]-3-oxopropanoyl-CoA + CoA <=> (3aS,4S,5R,7aS)-5-Hydroxy-7a-methyl-1-oxooctahydro-1H-indene-4-carboxyl-CoA + Acetyl-CoA (R13479, EC 2.3.1.16). Catalysed by acetyl-CoA acyltransferase: Sulac_1833, Sulac_3269.
- 9-Carboxy-6-methyl-3,7-dioxononanoyl-CoA <=> 7-Carboxy-4-methyl-5-oxoheptanoyl-CoA. 9-Carboxy-6-methyl-3,7-dioxononanoyl-CoA + CoA <=> 7-Carboxy-4-methyl-5-oxoheptanoyl-CoA + Acetyl-CoA (R13483, EC 2.3.1.16). Catalysed by acetyl-CoA acyltransferase: Sulac_1833, Sulac_3269.
- Guanidine <=> Carboxyguanidine. ATP + Guanidine + HCO3- <=> ADP + Orthophosphate + Carboxyguanidine (R13626, EC 6.3.4.26). Catalysed by urea/guanidine carboxylase: Sulac_1003.
- Carboxyguanidine <=> Urea-1-carboxylate. Carboxyguanidine + H2O <=> Urea-1-carboxylate + Ammonia (R13628, EC 3.5.1.140). Catalysed by carboxyguanidine deiminase: Sulac_1001; carboxyguanidine deiminase: Sulac_1002.

## Other genes on the map
- Sulac_3270: Alpha-methylacyl-CoA racemase [K01796; EC 5.1.99.4]

The pathway described above: Microbial metabolism in diverse environments - Sulfobacillus acidophilus DSM 10332
KEGG pathway sap01120

## Modules complete in this genome
- Pentose phosphate pathway (Pentose phosphate cycle) (M00004)
- Pentose phosphate pathway, oxidative phase, glucose-6P => ribulose-5P (M00006)
- Pentose phosphate pathway, non-oxidative phase, fructose-6P => ribose-5P (M00007)
- Catechol meta-cleavage, catechol => acetyl-CoA / 4-methylcatechol => propanoyl-CoA (M00569)
- CAM (Crassulacean acid metabolism), dark (M00168)
- Reductive pentose phosphate cycle (Calvin cycle) (M00165)
